Ubiquinone and other terpenoid-quinone biosynthesis in Saccharomyces cerevisiae S288C
Subsystem of The Consensus Genome-Scale Metabolic Model of Yeast (hongzhonglu/digital_cell_course), a genome-scale metabolic model of Saccharomyces cerevisiae S288C. It holds 5 reactions and 3 genes.

- 3-hexaprenyl-4-hydroxy-5-methoxybenzoic acid + H+ → 2-hexaprenyl-6-methoxyphenol + CO2 in the mitochondrion. 3-hexaprenyl-4-hydroxy-5-methoxybenzoate decarboxylase, encoded by PAD1 and FDC1. PMID 15792955.
- 4-hydroxybenzoyl-CoA + H2O → 4-hydroxybenzoate + CoA + H+ in the mitochondrion. 4-hydroxybenzoate formation, no gene assigned. PMID 11583838.
- geranylgeranyl diphosphate + isopentenyl diphosphate → diphosphate + pentaprenyl diphosphate in the cytoplasm. geranylgeranyltranstransferase, no gene assigned. PMID 15792955.
- chorismate → 4-hydroxybenzoate + pyruvate in the cytoplasm. chorismate pyruvate lyase, no gene assigned.
- H+ + NADPH + 2 quinone ⇌ NADP(+) + 2 1,4-benzosemiquinone in the cytoplasm. NADPH2:quinone oxidoreductase (EC 1.6.5.5), encoded by ZTA1. added after new annotation (PR #142)